Reactions with no subsystem in an organism or community that the file does not name (part 124 of 162)
Subsystem of consensus_com (YunliEricHsieh/IMIC), a genome-scale metabolic model of an organism or community that the file does not name. It holds 46886 reactions and 11786 genes.

34922. MNXR147173_c4
   MNXM3 + MNXM727276 + MNXM458 → MNXM1 + MNXM11 + MNXM728294 + MNXM1104300  (cytosol_4)
   Genes: HLX46_RS01675

34923. MNXR188587_c4
   MNXM727276 + MNXM8 + MNXM732866 → MNXM13 + MNXM10 + MNXM1104531  (cytosol_4)
   Genes: HLX46_RS00550 and HLX46_RS01130

34924. MNXR145280_c4_r
   MNXM1104531 → MNXM1104300  (cytosol_4)

34925. MNXR109642_c4
   MNXM727276 + MNXM735308 → MNXM1 + MNXM1104266 + MNXM1104318  (cytosol_4)
   Genes: HLX46_RS01235 or HLX46_RS01175 or HLX46_RS11440

34926. MNXR134815_c4
   MNXM3 + MNXM727276 + MNXM3990 → MNXM11 + MNXM728294 + MNXM5743  (cytosol_4)
   Genes: HLX46_RS01675

34927. MNXR134816_c4
   MNXM3 + MNXM727276 + MNXM4586 → MNXM11 + MNXM728294 + MNXM5745  (cytosol_4)
   Genes: HLX46_RS01675

34928. MNXR134817_c4
   MNXM3 + MNXM727276 + MNXM3272 → MNXM11 + MNXM728294 + MNXM5744  (cytosol_4)
   Genes: HLX46_RS01675

34929. MNXR134818_c4
   MNXM3 + MNXM727276 + MNXM3273 → MNXM11 + MNXM728294 + MNXM5746  (cytosol_4)
   Genes: HLX46_RS01675

34930. MNXR134819_c4
   MNXM3 + MNXM727276 + MNXM4587 → MNXM11 + MNXM728294 + MNXM5742  (cytosol_4)
   Genes: HLX46_RS01675

34931. MNXR134820_c4
   MNXM3 + MNXM727276 + MNXM734130 → MNXM11 + MNXM728294 + MNXM5741  (cytosol_4)
   Genes: HLX46_RS01675

34932. MNXR111670_c4
   MNXM727276 + MNXM733979 → MNXM1104266 + MNXM738155  (cytosol_4)
   Genes: HLX46_RS01235 or HLX46_RS01175 or HLX46_RS11440

34933. MNXR111674_c4
   MNXM727276 + MNXM738151 → MNXM1 + MNXM1104266 + MNXM1104459  (cytosol_4)
   Genes: HLX46_RS01235 or HLX46_RS01175 or HLX46_RS11440

34934. MNXR136032_c4
   MNXM3 + MNXM727276 + MNXM65318 → MNXM11 + MNXM728294 + MNXM90369  (cytosol_4)
   Genes: HLX46_RS01675

34935. MNXR191000_c4
   MNXM3 + MNXM402 + MNXM727276 → MNXM1 + MNXM11 + MNXM728294 + MNXM1104435  (cytosol_4)
   Genes: HLX46_RS01675

34936. MNXR190982_c4
   H2O + MNXM1104435 → MNXM1 + MNXM402 + MNXM727276  (cytosol_4)
   Genes: HLX46_RS09360

34937. MNXR150554_c4
   MNXM727276 + MNXM8 + MNXM1137655 → MNXM1 + MNXM1104266 + MNXM10 + MNXM75  (cytosol_4)
   Genes: HLX46_RS01130

34938. MNXR136150_c4
   MNXM3 + MNXM727276 + MNXM8601 → MNXM1 + MNXM11 + MNXM728294 + MNXM18743  (cytosol_4)
   Genes: HLX46_RS01675

34939. MNXR136151_c4
   MNXM3 + MNXM727276 + MNXM8600 → MNXM1 + MNXM11 + MNXM728294 + MNXM16086  (cytosol_4)
   Genes: HLX46_RS01675

34940. MNXR136152_c4
   MNXM3 + MNXM727276 + MNXM8602 → MNXM1 + MNXM11 + MNXM728294 + MNXM18744  (cytosol_4)
   Genes: HLX46_RS01675

34941. MNXR136347_c4
   MNXM3 + MNXM727276 + MNXM3990 → MNXM11 + MNXM728294 + MNXM8749  (cytosol_4)
   Genes: HLX46_RS01675

34942. MNXR136348_c4
   MNXM3 + MNXM727276 + MNXM4586 → MNXM11 + MNXM728294 + MNXM8304  (cytosol_4)
   Genes: HLX46_RS01675

34943. MNXR136349_c4
   MNXM3 + MNXM727276 + MNXM3272 → MNXM11 + MNXM728294 + MNXM8751  (cytosol_4)
   Genes: HLX46_RS01675

34944. MNXR136350_c4
   MNXM3 + MNXM727276 + MNXM3273 → MNXM11 + MNXM728294 + MNXM8753  (cytosol_4)
   Genes: HLX46_RS01675

34945. MNXR136352_c4
   MNXM3 + MNXM727276 + MNXM734130 → MNXM11 + MNXM728294 + MNXM8755  (cytosol_4)
   Genes: HLX46_RS01675

34946. MNXR136034_c4
   MNXM3 + MNXM727276 + MNXM900 → MNXM11 + MNXM728294 + MNXM56353  (cytosol_4)
   Genes: HLX46_RS01010 and HLX46_RS01005 and HLX46_RS01675 and HLX46_RS01000

34947. MNXR136033_c4
   MNXM3 + MNXM727276 + MNXM65309 → MNXM11 + MNXM728294 + MNXM1105956  (cytosol_4)
   Genes: HLX46_RS01010 and HLX46_RS01005 and HLX46_RS01675 and HLX46_RS01000

34948. MNXR192512_c4
   MNXM727276 + MNXM735195 → MNXM1104266 + MNXM1108440  (cytosol_4)
   Genes: HLX46_RS01240

34949. MNXR153363_c4_r
   MNXM727276 + MNXM740145 → MNXM1104531 + MNXM1277  (cytosol_4)
   Genes: HLX46_RS00550

34950. MNXR135216_c4
   MNXM1105985 + MNXM1277 → MNXM727276 + MNXM738205  (cytosol_4)
   Genes: HLX46_RS00550

34951. MNXR190920_c4_r
   MNXM727276 + MNXM9096 → MNXM1105985 + MNXM1277  (cytosol_4)
   Genes: HLX46_RS00550

34952. MNXR153366_c4
   MNXM1277 + MNXM1104535 → MNXM727276 + MNXM730790  (cytosol_4)
   Genes: HLX46_RS00550

34953. MNXR190204_c4_r
   MNXM727276 + MNXM730792 → MNXM1277 + MNXM1104535  (cytosol_4)
   Genes: HLX46_RS00550

34954. MNXR152849_c4_r
   MNXM727276 + MNXM727677 → MNXM1104266 + MNXM740696  (cytosol_4)
   Genes: HLX46_RS01000 or HLX46_RS01005 or HLX46_RS01010 or HLX46_RS01045 or HLX46_RS08715 or HLX46_RS11560 and HLX46_RS01045 or HLX46_RS01920

34955. MNXR135216_c4_r
   MNXM727276 + MNXM738205 → MNXM1105985 + MNXM1277  (cytosol_4)
   Genes: HLX46_RS00550

34956. MNXR153366_c4_r
   MNXM727276 + MNXM730790 → MNXM1277 + MNXM1104535  (cytosol_4)
   Genes: HLX46_RS00550

34957. MNXR111474_c4_r
   MNXM727276 + MNXM731117 → MNXM1104266 + MNXM738499  (cytosol_4)
   Genes: HLX46_RS01235 or HLX46_RS01175 or HLX46_RS11440

34958. MNXR111478_c4_r
   MNXM727276 + MNXM731112 → MNXM1104266 + MNXM738494  (cytosol_4)
   Genes: HLX46_RS01235 or HLX46_RS01175 or HLX46_RS11440

34959. MNXR111482_c4_r
   MNXM727276 + MNXM731107 → MNXM1104266 + MNXM731086  (cytosol_4)
   Genes: HLX46_RS01235 or HLX46_RS01175 or HLX46_RS11440

34960. MNXR111520_c4_r
   MNXM727276 + MNXM91783 → MNXM1104266 + MNXM1104405  (cytosol_4)
   Genes: HLX46_RS01235 or HLX46_RS01175 or HLX46_RS11440

34961. MNXR111752_c4
   H2O + MNXM1104405 → 2 MNXM1 + MNXM727276 + MNXM7161  (cytosol_4)

34962. MNXR111536_c4_r
   MNXM727276 + MNXM739237 → MNXM1104266 + MNXM1106061  (cytosol_4)
   Genes: HLX46_RS01235 or HLX46_RS01175 or HLX46_RS11440

34963. MNXR188833_c4_r
   MNXM727276 + MNXM1104147 → MNXM1106156 + MNXM1103837  (cytosol_4)
   Genes: HLX46_RS01235

34964. MNXR152834_c4
   MNXM735438 + MNXM1104435 → MNXM1104661 + MNXM732620  (cytosol_4)

34965. MNXR114634_c4
   MNXM8 + MNXM733230 → MNXM1 + MNXM10 + MNXM20  (cytosol_4)
   Genes: HLX46_RS14180

34966. MNXR173359_c4_r
   MNXM26 + MNXM3159 → MNXM1 + MNXM1104266 + MNXM733231  (cytosol_4)
   Genes: HLX46_RS09190

34967. MNXR112547_c4_r
   MNXM26 + MNXM732471 → H2O + MNXM3314  (cytosol_4)

34968. MNXR112547_c4
   H2O + MNXM3314 → MNXM26 + MNXM732471  (cytosol_4)

34969. MNXR95477_c4_r
   MNXM26 + MNXM644 → H2O + MNXM164994  (cytosol_4)
   Genes: HLX46_RS10555

34970. MNXR95477_c4
   H2O + MNXM164994 → MNXM26 + MNXM644  (cytosol_4)
   Genes: HLX46_RS10555

34971. MNXR109369_c4_r
   MNXM26 + MNXM5116 → H2O + MNXM1107574  (cytosol_4)
   Genes: HLX46_RS08975

34972. MNXR109369_c4
   H2O + MNXM1107574 → MNXM26 + MNXM5116  (cytosol_4)
   Genes: HLX46_RS08975

34973. MNXR97143_c4
   MNXM644 → MNXM529  (cytosol_4)
   Genes: HLX46_RS02525

34974. MNXR105013_c4
   MNXM3 + MNXM529 + MNXM741611 → MNXM1 + MNXM9 + MNXM40333 + MNXM1446  (cytosol_4)
   Genes: HLX46_RS03190

34975. MNXR148841_c4
   MNXM3 + MNXM1104679 + MNXM1446 → MNXM1 + MNXM9 + MNXM40333 + MNXM732168  (cytosol_4)
   Genes: HLX46_RS03185

34976. MNXR147821_c4
   MNXM3 + MNXM529 + MNXM741612 → MNXM1 + MNXM9 + MNXM40333 + MNXM1446  (cytosol_4)
   Genes: HLX46_RS03190

34977. MNXR97143_c4_r
   MNXM529 → MNXM644  (cytosol_4)
   Genes: HLX46_RS02525

34978. MNXR151548_c4
   H2O + MNXM729663 → MNXM729302 + MNXM159 + MNXM738068  (cytosol_4)
   Genes: HLX46_RS03340 or HLX46_RS11115

34979. MNXR147877_c4
   MNXM738068 + MNXM727657 → MNXM1 + MNXM124865 + MNXM1105116  (cytosol_4)
   Genes: HLX46_RS05620

34980. MNXR188696_c4
   MNXM738068 + MNXM1103718 + MNXM735771 → 2 MNXM1 + MNXM11 + MNXM1103302 + MNXM730898  (cytosol_4)
   Genes: HLX46_RS07715

34981. MNXR177585_c4
   MNXM738068 + MNXM683581 → MNXM1105732 + MNXM683582  (cytosol_4)
   Genes: HLX46_RS08135

34982. MNXR177586_c4
   2 MNXM169 + MNXM683582 + MNXM8251 → MNXM728294 + 2 MNXM178 + MNXM683581 + MNXM730271  (cytosol_4)
   Genes: HLX46_RS08135

34983. MNXR147683_c4_r
   MNXM738068 + MNXM820 → MNXM1 + MNXM25 + MNXM729663  (cytosol_4)
   Genes: HLX46_RS03340

34984. MNXR151505_c4
   H2O + MNXM729663 → MNXM729302 + MNXM23 + MNXM123  (cytosol_4)
   Genes: HLX46_RS01635 or HLX46_RS03340 or HLX46_RS11115

34985. MNXR100030_c4
   H2O + MNXM37 → MNXM729302 + MNXM741173  (cytosol_4)
   Genes: HLX46_RS06805 or HLX46_RS11945

34986. MNXR190938_c4
   H2O + MNXM3 + MNXM37 + MNXM1103300 → 2 MNXM1 + MNXM11 + MNXM728294 + MNXM741173 + MNXM8  (cytosol_4)
   Genes: HLX46_RS02085

34987. MNXR100060_c4
   H2O + MNXM8 + MNXM734590 → 2 MNXM1 + MNXM10 + MNXM222  (cytosol_4)
   Genes: HLX46_RS00205 or HLX46_RS03685 or HLX46_RS09100 or HLX46_RS12775

34988. MNXR144966_c4
   MNXM8 + MNXM731214 → MNXM1 + MNXM10 + MNXM741247  (cytosol_4)
   Genes: HLX46_RS09160

34989. MNXR100083_c4
   H2O + MNXM8 + MNXM1895 → 2 MNXM1 + MNXM10 + MNXM1312  (cytosol_4)

34990. MNXR100467_c4
   H2O + MNXM1312 → MNXM192 + MNXM117  (cytosol_4)
   Genes: HLX46_RS09945

34991. MNXR95767_c4_r
   MNXM117 + MNXM733673 → H2O + MNXM584  (cytosol_4)

34992. MNXR95767_c4
   H2O + MNXM584 → MNXM117 + MNXM733673  (cytosol_4)

34993. MNXR158015_c4
   MNXM8 + MNXM1091799 → MNXM1 + MNXM10 + MNXM1091888  (cytosol_4)
   Genes: HLX46_RS06105

34994. MNXR158016_c4
   MNXM8 + MNXM1091845 → MNXM1 + MNXM10 + MNXM1091917  (cytosol_4)
   Genes: HLX46_RS06105

34995. MNXR158017_c4
   MNXM8 + MNXM1091778 → MNXM1 + MNXM10 + MNXM1091872  (cytosol_4)
   Genes: HLX46_RS06105

34996. MNXR158018_c4
   MNXM8 + MNXM1091822 → MNXM1 + MNXM10 + MNXM1091902  (cytosol_4)
   Genes: HLX46_RS06105

34997. MNXR158019_c4
   MNXM8 + MNXM1091801 → MNXM1 + MNXM10 + MNXM1091890  (cytosol_4)
   Genes: HLX46_RS06105

34998. MNXR158020_c4
   MNXM8 + MNXM1091773 → MNXM1 + MNXM10 + MNXM1091869  (cytosol_4)
   Genes: HLX46_RS06105

34999. MNXR188200_c4
   MNXM8 + MNXM1104721 → MNXM1 + MNXM10 + MNXM1104699  (cytosol_4)
   Genes: HLX46_RS06105

35000. MNXR158025_c4
   MNXM8 + MNXM1091791 → MNXM1 + MNXM10 + MNXM1091880  (cytosol_4)
   Genes: HLX46_RS06105

35001. MNXR158026_c4
   MNXM8 + MNXM1091775 → MNXM1 + MNXM10 + MNXM1091871  (cytosol_4)
   Genes: HLX46_RS06105

35002. MNXR158027_c4
   MNXM8 + MNXM1091781 → MNXM1 + MNXM10 + MNXM1091873  (cytosol_4)
   Genes: HLX46_RS06105

35003. MNXR145162_c4
   MNXM8 + MNXM1104724 → MNXM1 + MNXM10 + MNXM1093448  (cytosol_4)
   Genes: HLX46_RS06105

35004. MNXR188207_c4
   MNXM8 + MNXM1104726 → MNXM1 + MNXM10 + MNXM1103776  (cytosol_4)
   Genes: HLX46_RS06105

35005. MNXR192518_c4
   MNXM8 + MNXM1106166 → MNXM1 + MNXM10 + MNXM1104713  (cytosol_4)
   Genes: HLX46_RS06105

35006. MNXR145203_c4
   MNXM1105921 + MNXM8 → MNXM1 + MNXM10 + MNXM305  (cytosol_4)
   Genes: HLX46_RS11485 or HLX46_RS13720

35007. MNXR105358_c4
   H2O + MNXM8 + MNXM305 → 2 MNXM1 + MNXM10 + MNXM1572  (cytosol_4)
   Genes: HLX46_RS00205 or HLX46_RS01470 or HLX46_RS01905 or HLX46_RS03685 or HLX46_RS03735 or HLX46_RS03775 or HLX46_RS08810 or HLX46_RS11480 or HLX46_RS12755 or HLX46_RS13215 or HLX46_RS13285

35008. MNXR100878_c4
   MNXM8 + MNXM741109 → MNXM1 + MNXM10 + MNXM1602  (cytosol_4)
   Genes: HLX46_RS11175 or HLX46_RS13135

35009. MNXR191290_c4
   MNXM8 + MNXM90126 → MNXM1 + MNXM10 + MNXM1107898  (cytosol_4)

35010. MNXR101339_c4
   MNXM8 + MNXM1608 → MNXM13 + MNXM23 + MNXM10  (cytosol_4)
   Genes: HLX46_RS13135

35011. MNXR145755_c4
   H2O + MNXM8 → 2 MNXM1 + MNXM728294 + MNXM355  (cytosol_4)
   Genes: HLX46_RS07040 or HLX46_RS10245

35012. MNXR101969_c4
   H2O + MNXM355 → MNXM729302 + MNXM1108016  (cytosol_4)
   Genes: HLX46_RS12265

35013. MNXR188509_c4
   H2O + MNXM355 → MNXM9 + MNXM1101283  (cytosol_4)
   Genes: HLX46_RS08215

35014. MNXR101882_c4
   MNXM3 + MNXM8 → MNXM1 + MNXM5 + MNXM40333  (cytosol_4)
   Genes: HLX46_RS08060

35015. MNXR145761_c4
   H2O + MNXM8 → MNXM1 + MNXM1104545 + MNXM216  (cytosol_4)

35016. MNXR152012_c4
   H2O + MNXM1104545 → 2 MNXM1 + MNXM728294 + MNXM1104056  (cytosol_4)
   Genes: HLX46_RS06995 or HLX46_RS08080 or HLX46_RS11370

35017. MNXR101977_c4
   H2O + MNXM216 → MNXM729302 + MNXM274  (cytosol_4)
   Genes: HLX46_RS08860 or HLX46_RS09620

35018. MNXR188489_c4
   H2O + MNXM3 + MNXM1104453 + MNXM274 → MNXM1 + MNXM11 + MNXM9 + MNXM40333 + MNXM1108016  (cytosol_4)
   Genes: HLX46_RS02025

35019. MNXR102527_c4
   MNXM8 + MNXM727604 → MNXM1 + MNXM10 + MNXM541  (cytosol_4)
   Genes: HLX46_RS03485 or HLX46_RS05070 or HLX46_RS14180

35020. MNXR123320_c4
   H2O + MNXM541 → MNXM9 + MNXM392  (cytosol_4)
   Genes: HLX46_RS12875

35021. MNXR145234_c4
   2 H2O + MNXM8 + MNXM848 → MNXM1 + MNXM10 + MNXM733010  (cytosol_4)
   Genes: HLX46_RS00230

35022. MNXR146103_c4
   MNXM8 + MNXM737312 → MNXM13 + MNXM10 + MNXM153  (cytosol_4)
   Genes: HLX46_RS09075

35023. MNXR189856_c4
   MNXM8 + MNXM736685 → MNXM1 + MNXM10 + MNXM1105810  (cytosol_4)
   Genes: HLX46_RS09695 or HLX46_RS14170

35024. MNXR146427_c4
   MNXM8 + MNXM739346 → MNXM1 + MNXM10 + MNXM740871  (cytosol_4)
   Genes: HLX46_RS03850

35025. MNXR109851_c4
   MNXM90960 + MNXM740871 → 2 MNXM1 + MNXM47447  (cytosol_4)
   Genes: HLX46_RS03840

35026. MNXR95708_c4
   MNXM8 + MNXM729800 → MNXM1 + MNXM10 + MNXM736417  (cytosol_4)
   Genes: HLX46_RS03060

35027. MNXR109469_c4
   MNXM8 + MNXM736417 + MNXM726899 → MNXM1 + MNXM10 + MNXM1854  (cytosol_4)
   Genes: HLX46_RS11570

35028. MNXR146810_c4
   MNXM736417 + MNXM490899 → MNXM726277  (cytosol_4)

35029. MNXR146810_c4_r
   MNXM726277 → MNXM736417 + MNXM490899  (cytosol_4)

35030. MNXR106779_c4
   MNXM8 + MNXM725944 → MNXM13 + MNXM10 + MNXM159  (cytosol_4)
   Genes: HLX46_RS11175 or HLX46_RS13135

35031. MNXR147168_c4
   H2O + MNXM8 + MNXM735455 → 2 MNXM1 + MNXM10 + MNXM1107769  (cytosol_4)
   Genes: HLX46_RS05310

35032. MNXR101008_c4
   MNXM8 + MNXM909 → MNXM1 + MNXM10 + MNXM310  (cytosol_4)
   Genes: HLX46_RS03370 or HLX46_RS04715 or HLX46_RS14420

35033. MNXR145020_c4
   2 H2O + MNXM8 + MNXM1105901 → 3 MNXM1 + MNXM10 + MNXM1107695  (cytosol_4)
   Genes: HLX46_RS00205 or HLX46_RS01470 or HLX46_RS01905 or HLX46_RS03685 or HLX46_RS03735 or HLX46_RS03775 or HLX46_RS08810 or HLX46_RS11480 or HLX46_RS12755 or HLX46_RS13215 or HLX46_RS13285

35034. MNXR104876_c4
   H2O + MNXM8 + MNXM940 → 2 MNXM1 + MNXM10 + MNXM738927  (cytosol_4)
   Genes: HLX46_RS00205 or HLX46_RS01470 or HLX46_RS01905 or HLX46_RS03685 or HLX46_RS03735 or HLX46_RS03775 or HLX46_RS08810 or HLX46_RS11480 or HLX46_RS12755 or HLX46_RS13215 or HLX46_RS13285

35035. MNXR100698_c4
   MNXM8 + MNXM736064 → 2 MNXM1 + MNXM10 + MNXM848  (cytosol_4)
   Genes: HLX46_RS00945

35036. MNXR109412_c4
   H2O + MNXM8 + MNXM2992 → 2 MNXM1 + MNXM10 + MNXM1103496  (cytosol_4)
   Genes: HLX46_RS00205 or HLX46_RS01905 or HLX46_RS03685 or HLX46_RS03735 or HLX46_RS03775 or HLX46_RS11480 or HLX46_RS13215 or HLX46_RS13285

35037. MNXR105208_c4
   H2O + MNXM8 + MNXM754 → 2 MNXM1 + MNXM10 + MNXM982  (cytosol_4)
   Genes: HLX46_RS03685

35038. MNXR110697_c4
   H2O + MNXM8 + MNXM434 → 2 MNXM1 + MNXM10 + MNXM1949  (cytosol_4)
   Genes: HLX46_RS03775

35039. MNXR110812_c4
   MNXM8 + MNXM5666 → 2 MNXM1 + MNXM10 + MNXM3108  (cytosol_4)
   Genes: HLX46_RS00205 or HLX46_RS01905 or HLX46_RS03685 or HLX46_RS03775 or HLX46_RS08810 or HLX46_RS13285

35040. MNXR142626_c4
   H2O + MNXM8 + MNXM1105983 → 4 MNXM1 + MNXM1104391 + MNXM10 + 2 MNXM39  (cytosol_4)
   Genes: HLX46_RS12485

35041. MNXR188483_c4
   MNXM8 + MNXM1103553 → MNXM1 + MNXM5 + MNXM1103285  (cytosol_4)
   Genes: HLX46_RS08060

35042. MNXR101885_c4
   MNXM8 + MNXM344 → MNXM1 + MNXM5 + MNXM436  (cytosol_4)
   Genes: HLX46_RS08060

35043. MNXR101886_c4
   MNXM8 + MNXM360 → MNXM1 + MNXM5 + MNXM411  (cytosol_4)
   Genes: HLX46_RS08060

35044. MNXR101887_c4
   MNXM8 + MNXM394 → MNXM1 + MNXM5 + MNXM152  (cytosol_4)
   Genes: HLX46_RS08060

35045. MNXR113436_c4
   MNXM8 + MNXM741109 → MNXM13 + MNXM10 + MNXM404  (cytosol_4)
   Genes: HLX46_RS11175 or HLX46_RS13135

35046. MNXR109874_c4
   MNXM8 + MNXM759 → MNXM13 + MNXM10 + MNXM1213  (cytosol_4)
   Genes: HLX46_RS03495

35047. MNXR152688_c4
   H2O + MNXM8 + MNXM1107920 → 2 MNXM1 + MNXM10 + MNXM727084  (cytosol_4)
   Genes: HLX46_RS13285

35048. MNXR151152_c4
   MNXM727084 → MNXM730306  (cytosol_4)
   Genes: HLX46_RS09110

35049. MNXR151152_c4_r
   MNXM730306 → MNXM727084  (cytosol_4)
   Genes: HLX46_RS09110

35050. MNXR152949_c4
   H2O + MNXM8 + MNXM1745 → 2 MNXM1 + MNXM10 + MNXM728089  (cytosol_4)
   Genes: HLX46_RS08810 and HLX46_RS00205

35051. MNXR145063_c4
   MNXM3 + MNXM37 + MNXM71 → MNXM1 + MNXM11 + MNXM728294 + MNXM741207  (cytosol_4)

35052. MNXR95107_c4
   H2O + MNXM3 + MNXM37 + MNXM6955 → 3 MNXM1 + MNXM11 + MNXM728294 + MNXM741173 + MNXM5574  (cytosol_4)
   Genes: HLX46_RS07960

35053. MNXR103169_c4_r
   MNXM1408 → MNXM1397  (cytosol_4)
   Genes: HLX46_RS13920

35054. MNXR146119_c4_r
   MNXM1397 → H2O + MNXM729422  (cytosol_4)

35055. MNXR190472_c4
   MNXM1104453 + MNXM1993 → MNXM11 + MNXM6123  (cytosol_4)
   Genes: HLX46_RS00125

35056. MNXR190476_c4
   MNXM1104453 + MNXM1156 → MNXM11 + MNXM3196  (cytosol_4)
   Genes: HLX46_RS06140

35057. MNXR111796_c4
   MNXM1104453 + MNXM1413 → MNXM11 + MNXM6953  (cytosol_4)
   Genes: HLX46_RS06140

35058. MNXR146535_c4
   MNXM1104453 + MNXM740930 → MNXM11 + MNXM5574  (cytosol_4)
   Genes: HLX46_RS06140

35059. MNXR152885_c4_r
   MNXM1104453 + MNXM736126 → MNXM1 + MNXM11 + MNXM1103365  (cytosol_4)
   Genes: HLX46_RS06605

35060. MNXR100611_c4
   MNXM3 + MNXM962 → MNXM1 + MNXM40333 + MNXM960  (cytosol_4)
   Genes: HLX46_RS07195

35061. MNXR145237_c4
   MNXM3 + MNXM728662 → MNXM1 + MNXM728294 + MNXM727068  (cytosol_4)
   Genes: HLX46_RS06165

35062. MNXR188265_c4
   MNXM3 + MNXM1102163 → 2 MNXM1 + MNXM40333 + MNXM77 + MNXM244  (cytosol_4)
   Genes: HLX46_RS13845 and HLX46_RS13850

35063. MNXR153054_c4
   H2O + MNXM3 → MNXM1 + MNXM9 + MNXM40333  (cytosol_4)
   Genes: HLX46_RS00225 or HLX46_RS03925

35064. MNXR145807_c4
   H2O + MNXM3 → MNXM1 + MNXM11 + MNXM728294  (cytosol_4)
   Genes: HLX46_RS02360

35065. MNXR191159_c4
   MNXM3 + MNXM727604 → MNXM40333 + MNXM1108073  (cytosol_4)
   Genes: HLX46_RS11985

35066. MNXR95410_c4
   H2O + MNXM1108073 → MNXM1 + MNXM9 + MNXM727604  (cytosol_4)
   Genes: HLX46_RS10455

35067. MNXR102547_c4_r
   MNXM727604 → MNXM275  (cytosol_4)
   Genes: HLX46_RS00830 or HLX46_RS00990 or HLX46_RS01510 or HLX46_RS06840 or HLX46_RS07505

35068. MNXR97932_c4
   MNXM275 → H2O + MNXM73  (cytosol_4)
   Genes: HLX46_RS04500

35069. MNXR97932_c4_r
   H2O + MNXM73 → MNXM275  (cytosol_4)
   Genes: HLX46_RS04500

35070. MNXR102547_c4
   MNXM275 → MNXM727604  (cytosol_4)
   Genes: HLX46_RS00830 or HLX46_RS00990 or HLX46_RS01510 or HLX46_RS06840 or HLX46_RS07505

35071. MNXR103050_c4
   MNXM3 + MNXM734864 → MNXM1 + MNXM40333 + MNXM735771  (cytosol_4)
   Genes: HLX46_RS04425

35072. MNXR103357_c4
   MNXM3 + MNXM548 → MNXM1 + MNXM40333 + MNXM366  (cytosol_4)
   Genes: HLX46_RS05970

35073. MNXR100763_c4
   H2O + MNXM366 → MNXM9 + MNXM548  (cytosol_4)

35074. MNXR103362_c4
   MNXM3 + MNXM419 → MNXM1 + MNXM40333 + MNXM454  (cytosol_4)
   Genes: HLX46_RS05970

35075. MNXR102440_c4
   H2O + MNXM454 → MNXM9 + MNXM419  (cytosol_4)

35076. MNXR103363_c4
   MNXM735438 + MNXM419 → MNXM732620 + MNXM311  (cytosol_4)
   Genes: HLX46_RS01205

35077. MNXR146338_c4
   MNXM3 + MNXM741334 → H2O + MNXM286 + MNXM729076  (cytosol_4)
   Genes: HLX46_RS02065

35078. MNXR189852_c4
   H2O + MNXM3 + MNXM1103553 + MNXM58 → MNXM11 + MNXM9 + MNXM1103086 + MNXM1103285  (cytosol_4)
   Genes: HLX46_RS00245

35079. MNXR153002_c4
   MNXM741334 + MNXM1103086 → MNXM1 + MNXM728294 + MNXM726339 + MNXM729079  (cytosol_4)
   Genes: HLX46_RS00255

35080. MNXR104379_c4
   MNXM3 + MNXM602 → MNXM1 + MNXM40333 + MNXM1265  (cytosol_4)
   Genes: HLX46_RS12710

35081. MNXR138674_c4
   2 H2O + MNXM3 + MNXM722719 → MNXM1 + MNXM9 + MNXM40333 + MNXM741173  (cytosol_4)
   Genes: HLX46_RS06870

35082. MNXR146894_c4
   MNXM3 + MNXM735704 → MNXM40333 + MNXM729018  (cytosol_4)
   Genes: HLX46_RS03445

35083. MNXR147611_c4
   H2O + MNXM729018 → MNXM1 + MNXM9 + MNXM735704  (cytosol_4)

35084. MNXR106668_c4
   MNXM3 + MNXM729613 → MNXM1 + MNXM40333 + MNXM1107898  (cytosol_4)

35085. MNXR96702_c4
   MNXM3 + MNXM90 → MNXM1 + MNXM40333 + MNXM229  (cytosol_4)
   Genes: HLX46_RS13245

35086. MNXR145948_c4
   MNXM3 + MNXM1107945 → MNXM1 + MNXM40333 + MNXM1103932  (cytosol_4)
   Genes: HLX46_RS07090

35087. MNXR95866_c4
   MNXM3 + MNXM3059 → MNXM1 + MNXM40333 + MNXM730898  (cytosol_4)
   Genes: HLX46_RS04425

35088. MNXR188840_c4
   H2O + MNXM3 + MNXM1676 → MNXM1 + MNXM11 + MNXM9 + MNXM1104411  (cytosol_4)
   Genes: HLX46_RS07710

35089. MNXR134814_c4
   MNXM3 + MNXM60 + MNXM1105983 → MNXM1 + MNXM9 + MNXM40333 + MNXM737371  (cytosol_4)
   Genes: HLX46_RS11905

35090. MNXR95645_c4_r
   MNXM737371 → MNXM728322  (cytosol_4)
   Genes: HLX46_RS11900

35091. MNXR95645_c4
   MNXM728322 → MNXM737371  (cytosol_4)
   Genes: HLX46_RS11900

35092. MNXR153020_c4
   MNXM3 + MNXM739527 + MNXM90751 → MNXM1 + MNXM11 + MNXM728294 + MNXM741231  (cytosol_4)
   Genes: HLX46_RS01815

35093. MNXR146418_c4
   MNXM3 + MNXM737787 + MNXM91028 → 2 MNXM1 + MNXM11 + MNXM728294 + MNXM741353  (cytosol_4)
   Genes: HLX46_RS06890 or HLX46_RS13400

35094. MNXR145805_c4
   H2O + MNXM728062 → 2 MNXM1 + MNXM11 + MNXM1922  (cytosol_4)
   Genes: HLX46_RS01880 or HLX46_RS08680 or HLX46_RS14310

35095. MNXR102031_c4
   H2O + MNXM1922 → MNXM9 + MNXM935  (cytosol_4)
   Genes: HLX46_RS08215

35096. MNXR145801_c4
   H2O + MNXM728062 → MNXM1 + MNXM9 + MNXM2174  (cytosol_4)

35097. MNXR153443_c4
   MNXM649 → MNXM23 + MNXM739945  (cytosol_4)
   Genes: HLX46_RS10170

35098. MNXR153444_c4
   MNXM649 → MNXM23 + MNXM739946  (cytosol_4)
   Genes: HLX46_RS10170

35099. MNXR153313_c4
   MNXM1103718 + MNXM90511 → MNXM1 + MNXM11 + MNXM736321  (cytosol_4)
   Genes: HLX46_RS04000

35100. MNXR153309_c4
   MNXM1103718 + MNXM90510 → MNXM1 + MNXM11 + MNXM736318  (cytosol_4)
   Genes: HLX46_RS04000

35101. MNXR153305_c4
   MNXM1103718 + MNXM90512 → MNXM1 + MNXM11 + MNXM736327  (cytosol_4)
   Genes: HLX46_RS04000

35102. MNXR151550_c4
   MNXM731883 → MNXM77 + MNXM244  (cytosol_4)

35103. MNXR154806_c4
   H2O + MNXM735438 + MNXM1108206 → MNXM729302 + MNXM732620 + MNXM46  (cytosol_4)
   Genes: HLX46_RS10410

35104. MNXR153042_c4
   MNXM3 + MNXM1108206 + MNXM90752 → MNXM1 + MNXM11 + MNXM728294 + MNXM730168  (cytosol_4)
   Genes: HLX46_RS06675

35105. MNXR104344_c4
   MNXM737787 → H2O + MNXM734499  (cytosol_4)
   Genes: HLX46_RS06650 or HLX46_RS14225

35106. MNXR94778_c4
   H2O + MNXM734499 → MNXM729302 + MNXM23  (cytosol_4)
   Genes: HLX46_RS06650 or HLX46_RS14225

35107. MNXR104344_c4_r
   H2O + MNXM734499 → MNXM737787  (cytosol_4)
   Genes: HLX46_RS06650 or HLX46_RS14225

35108. MNXR112540_c4
   MNXM737787 + MNXM1103753 → H2O + MNXM29 + MNXM1103747  (cytosol_4)
   Genes: HLX46_RS04420

35109. MNXR153200_c4
   MNXM337 → MNXM737312  (cytosol_4)
   Genes: HLX46_RS08505

35110. MNXR100784_c4
   MNXM337 → MNXM799  (cytosol_4)
   Genes: HLX46_RS11145

35111. MNXR100784_c4_r
   MNXM799 → MNXM337  (cytosol_4)
   Genes: HLX46_RS11145

35112. MNXR102560_c4
   H2O + MNXM5266 → MNXM9 + MNXM1771  (cytosol_4)

35113. MNXR102562_c4
   H2O + MNXM5271 → MNXM9 + MNXM2029  (cytosol_4)

35114. MNXR102567_c4
   H2O + MNXM5269 → MNXM9 + MNXM731815  (cytosol_4)

35115. MNXR145984_c4
   H2O + MNXM739997 → MNXM9 + MNXM737492  (cytosol_4)

35116. MNXR145982_c4
   H2O + MNXM739994 → MNXM9 + MNXM739991  (cytosol_4)

35117. MNXR145115_c4
   H2O + MNXM734941 → MNXM1 + MNXM66 + MNXM218  (cytosol_4)
   Genes: HLX46_RS10420

35118. MNXR112658_c4
   MNXM5499 → MNXM735978 + MNXM6064  (cytosol_4)
   Genes: HLX46_RS12575

35119. MNXR112658_c4_r
   MNXM735978 + MNXM6064 → MNXM5499  (cytosol_4)
   Genes: HLX46_RS12575

35120. MNXR110579_c4_r
   MNXM735978 + MNXM738002 → MNXM5433  (cytosol_4)
   Genes: HLX46_RS12575

35121. MNXR110579_c4
   MNXM5433 → MNXM735978 + MNXM738002  (cytosol_4)
   Genes: HLX46_RS12575

35122. MNXR149208_c4_r
   MNXM735978 + MNXM732408 → MNXM2186  (cytosol_4)
   Genes: HLX46_RS12575

35123. MNXR149208_c4
   MNXM2186 → MNXM735978 + MNXM732408  (cytosol_4)
   Genes: HLX46_RS12575

35124. MNXR149698_c4_r
   MNXM735978 + MNXM732407 → MNXM735967  (cytosol_4)
   Genes: HLX46_RS12575

35125. MNXR149698_c4
   MNXM735967 → MNXM735978 + MNXM732407  (cytosol_4)
   Genes: HLX46_RS12575

35126. MNXR112572_c4_r
   MNXM735978 + MNXM734534 → MNXM12995  (cytosol_4)
   Genes: HLX46_RS12575

35127. MNXR112572_c4
   MNXM12995 → MNXM735978 + MNXM734534  (cytosol_4)
   Genes: HLX46_RS12575

35128. MNXR101039_c4
   MNXM232 + MNXM731834 → MNXM23 + MNXM191  (cytosol_4)
   Genes: HLX46_RS08765 or HLX46_RS10195

35129. MNXR146581_c4
   H2O + MNXM448 → MNXM9 + MNXM1106022  (cytosol_4)
   Genes: HLX46_RS11220

35130. MNXR145720_c4
   MNXM1106022 → MNXM1106000  (cytosol_4)
   Genes: HLX46_RS01860

35131. MNXR145720_c4_r
   MNXM1106000 → MNXM1106022  (cytosol_4)
   Genes: HLX46_RS01860

35132. MNXR145722_c4_r
   MNXM1106022 → MNXM1106002  (cytosol_4)
   Genes: HLX46_RS01860

35133. MNXR192195_c4
   H2O + MNXM1106002 → 2 MNXM1105027  (cytosol_4)
   Genes: HLX46_RS01860

35134. MNXR145722_c4
   MNXM1106002 → MNXM1106022  (cytosol_4)
   Genes: HLX46_RS01860

35135. MNXR192042_c4
   H2O + MNXM448 → MNXM1137670 + MNXM1105858  (cytosol_4)
   Genes: HLX46_RS01860

35136. MNXR173121_c4
   H2O + MNXM448 → MNXM1105856 + MNXM1105026  (cytosol_4)
   Genes: HLX46_RS01860

35137. MNXR152862_c4
   MNXM418 + MNXM741486 → MNXM1 + MNXM26 + MNXM732923  (cytosol_4)
   Genes: HLX46_RS05620

35138. MNXR102639_c4
   MNXM1334 + MNXM732923 → MNXM9 + MNXM731932  (cytosol_4)
   Genes: HLX46_RS03340

35139. MNXR104316_c4
   H2O + MNXM731932 → MNXM729302 + MNXM23 + MNXM733066  (cytosol_4)
   Genes: HLX46_RS01635 or HLX46_RS03340 or HLX46_RS11115

35140. MNXR112794_c4
   MNXM733156 + MNXM733066 → MNXM1103841 + MNXM1676  (cytosol_4)
   Genes: HLX46_RS07475

35141. MNXR112794_c4_r
   MNXM1103841 + MNXM1676 → MNXM733156 + MNXM733066  (cytosol_4)
   Genes: HLX46_RS07475

35142. MNXR192631_c4
   MNXM418 + MNXM722775 → 2 MNXM1 + MNXM26 + MNXM1106077  (cytosol_4)
   Genes: HLX46_RS05620

35143. MNXR152929_c4
   MNXM741334 + MNXM1094289 + MNXM418 → MNXM1 + MNXM26 + MNXM726339 + MNXM738068 + MNXM729079  (cytosol_4)
   Genes: HLX46_RS05620 or HLX46_RS11115

35144. MNXR152863_c4
   MNXM418 + MNXM741486 → MNXM1 + MNXM26 + MNXM732924  (cytosol_4)
   Genes: HLX46_RS05620

35145. MNXR146403_c4
   H2O + MNXM3 + MNXM741486 → 2 MNXM1 + MNXM728294 + MNXM9 + MNXM1339  (cytosol_4)
   Genes: HLX46_RS00740

35146. MNXR192418_c4
   H2O + MNXM397 → MNXM1 + MNXM11 + MNXM1107940  (cytosol_4)
   Genes: HLX46_RS06995 or HLX46_RS09890 or HLX46_RS10070

35147. MNXR151449_c4
   H2O + MNXM1107940 → MNXM9 + MNXM730300  (cytosol_4)
   Genes: HLX46_RS05160 or HLX46_RS09890

35148. MNXR151400_c4
   MNXM730300 → MNXM734590 + MNXM728662  (cytosol_4)
   Genes: HLX46_RS06160

35149. MNXR151843_c4
   3 H2O + MNXM397 → 2 MNXM1 + 3 MNXM9 + MNXM730301  (cytosol_4)
   Genes: HLX46_RS00390 or HLX46_RS00405 or HLX46_RS11255

35150. MNXR151401_c4
   MNXM730301 → MNXM734590 + MNXM728662  (cytosol_4)

35151. MNXR189060_c4_r
   MNXM4269 → MNXM1102965  (cytosol_4)
   Genes: HLX46_RS06150

35152. MNXR96940_c4
   MNXM2290 → MNXM1104173  (cytosol_4)
   Genes: HLX46_RS01230 or HLX46_RS01240

35153. MNXR96940_c4_r
   MNXM1104173 → MNXM2290  (cytosol_4)
   Genes: HLX46_RS01230 or HLX46_RS01240

35154. MNXR99130_c4
   H2O + MNXM2290 → MNXM1 + MNXM1107981 + MNXM727276  (cytosol_4)
   Genes: HLX46_RS09360

35155. MNXR105373_c4_r
   H2O + MNXM1104173 → MNXM1104726  (cytosol_4)
   Genes: HLX46_RS01230 or HLX46_RS01240 or HLX46_RS11430

35156. MNXR105373_c4
   MNXM1104726 → H2O + MNXM1104173  (cytosol_4)
   Genes: HLX46_RS01230 or HLX46_RS01240 or HLX46_RS11430

35157. MNXR157244_c4
   H2O + MNXM733470 → MNXM1 + MNXM727276 + MNXM3382  (cytosol_4)
   Genes: HLX46_RS09360

35158. MNXR105196_c4
   MNXM1105936 + MNXM733470 → MNXM1105762 + MNXM732308  (cytosol_4)

35159. MNXR105198_c4_r
   H2O + MNXM732308 → MNXM147789  (cytosol_4)
   Genes: HLX46_RS01230 or HLX46_RS01240 or HLX46_RS11430

35160. MNXR100745_c4_r
   MNXM8 + MNXM147789 → MNXM1 + MNXM10 + MNXM147794  (cytosol_4)
   Genes: HLX46_RS01225 or HLX46_RS06105

35161. MNXR153133_c4
   MNXM735438 + MNXM731896 → MNXM726702  (cytosol_4)

35162. MNXR151415_c4
   H2O + MNXM726702 → 2 MNXM1 + MNXM39 + MNXM733877  (cytosol_4)

35163. MNXR126136_c4
   H2O + MNXM733877 → MNXM1176  (cytosol_4)
   Genes: HLX46_RS08785

35164. MNXR100679_c4
   MNXM1176 → MNXM23 + MNXM75  (cytosol_4)

35165. MNXR153137_c4
   MNXM735438 + MNXM731896 → 2 MNXM1 + MNXM726950  (cytosol_4)
   Genes: HLX46_RS12570

35166. MNXR152601_c4
   MNXM735438 + MNXM645 → MNXM1 + MNXM730492  (cytosol_4)

35167. MNXR99492_c4
   MNXM735438 + MNXM162674 + MNXM282 → MNXM1 + H2O + MNXM1105927 + MNXM726339 + MNXM2212  (cytosol_4)

35168. MNXR192003_c4
   MNXM738702 + 2 MNXM735438 + 2 MNXM1107902 → MNXM1 + MNXM5 + 2 MNXM732398  (cytosol_4)
   Genes: HLX46_RS11245

35169. MNXR102013_c4
   MNXM735438 + 2 MNXM9868 → 2 MNXM1 + 2 MNXM107 + 2 MNXM398  (cytosol_4)
   Genes: HLX46_RS02280 or HLX46_RS14430

35170. MNXR132746_c4
   MNXM735438 + 2 MNXM90 → 2 H2O + 2 MNXM457  (cytosol_4)
   Genes: HLX46_RS01205 or HLX46_RS13445

35171. MNXR111779_c4
   H2O + MNXM735438 + MNXM457 → MNXM1 + MNXM732620 + MNXM289  (cytosol_4)
   Genes: HLX46_RS01205 or HLX46_RS13445

35172. MNXR136758_c4
   H2O + MNXM457 + MNXM601 → MNXM1 + MNXM289 + MNXM765  (cytosol_4)
   Genes: HLX46_RS01205 or HLX46_RS13445

35173. MNXR153138_c4
   MNXM735438 + MNXM731896 → 2 MNXM1 + MNXM726947  (cytosol_4)
   Genes: HLX46_RS12570

35174. MNXR106793_c4
   MNXM735438 + MNXM90 → MNXM732620 + MNXM457  (cytosol_4)
   Genes: HLX46_RS01205 or HLX46_RS13445

35175. MNXR103334_c4
   H2O + MNXM735438 + MNXM118 → MNXM729302 + MNXM732620 + MNXM422  (cytosol_4)
   Genes: HLX46_RS12245

35176. MNXR104952_c4
   H2O + MNXM735438 + MNXM806 → MNXM729302 + MNXM732620 + MNXM518  (cytosol_4)
   Genes: HLX46_RS00205 or HLX46_RS01235 or HLX46_RS01205 or HLX46_RS01470 or HLX46_RS01905 or HLX46_RS02135 or HLX46_RS03340 or HLX46_RS03370 or HLX46_RS03495 or HLX46_RS03685 or HLX46_RS03735 or HLX46_RS03775 or HLX46_RS04145 or HLX46_RS04150 or HLX46_RS04715 or HLX46_RS05200 or HLX46_RS05385 or HLX46_RS05620 or HLX46_RS05910 or HLX46_RS06110 or HLX46_RS08450 or HLX46_RS08810 or HLX46_RS08905 or HLX46_RS08920 or HLX46_RS11115 or HLX46_RS12495 or HLX46_RS12755 or HLX46_RS12930 or HLX46_RS13215 or HLX46_RS13285 or HLX46_RS14420 and HLX46_RS01115 and HLX46_RS05350 or HLX46_RS13910 and HLX46_RS07660 and HLX46_RS09090 and HLX46_RS11385 or HLX46_RS08355

35177. MNXR104996_c4
   H2O + MNXM735438 + MNXM603 → MNXM729302 + MNXM732620 + MNXM479  (cytosol_4)
   Genes: HLX46_RS00205 or HLX46_RS01235 or HLX46_RS01205 or HLX46_RS01470 or HLX46_RS01905 or HLX46_RS02135 or HLX46_RS03340 or HLX46_RS03370 or HLX46_RS03495 or HLX46_RS03685 or HLX46_RS03735 or HLX46_RS03775 or HLX46_RS04145 or HLX46_RS04150 or HLX46_RS04715 or HLX46_RS05200 or HLX46_RS05385 or HLX46_RS05620 or HLX46_RS05910 or HLX46_RS06110 or HLX46_RS08450 or HLX46_RS08810 or HLX46_RS08905 or HLX46_RS08920 or HLX46_RS11115 or HLX46_RS12495 or HLX46_RS12755 or HLX46_RS12930 or HLX46_RS13215 or HLX46_RS13285 or HLX46_RS14420 and HLX46_RS01115 and HLX46_RS05350 or HLX46_RS13910 and HLX46_RS07660 and HLX46_RS09090 and HLX46_RS11385 or HLX46_RS08355

35178. MNXR94988_c4
   H2O + MNXM735438 + MNXM31869 → MNXM729302 + MNXM732620 + MNXM1633  (cytosol_4)
   Genes: HLX46_RS00205 or HLX46_RS01235 or HLX46_RS01205 or HLX46_RS01470 or HLX46_RS01905 or HLX46_RS02135 or HLX46_RS03340 or HLX46_RS03370 or HLX46_RS03495 or HLX46_RS03685 or HLX46_RS03735 or HLX46_RS03775 or HLX46_RS04145 or HLX46_RS04150 or HLX46_RS04715 or HLX46_RS05200 or HLX46_RS05385 or HLX46_RS05620 or HLX46_RS05910 or HLX46_RS06110 or HLX46_RS08450 or HLX46_RS08810 or HLX46_RS08905 or HLX46_RS08920 or HLX46_RS11115 or HLX46_RS12495 or HLX46_RS12755 or HLX46_RS12930 or HLX46_RS13215 or HLX46_RS13285 or HLX46_RS14420 and HLX46_RS01115 and HLX46_RS05350 or HLX46_RS13910 and HLX46_RS07660 and HLX46_RS09090 and HLX46_RS11385 or HLX46_RS08355

35179. MNXR134324_c4
   3 MNXM735438 + 2 MNXM734792 → 3 MNXM732620 + MNXM7176  (cytosol_4)
   Genes: HLX46_RS12320

35180. MNXR95082_c4
   H2O + MNXM735438 + MNXM357 → MNXM729302 + MNXM732620 + MNXM1057  (cytosol_4)
   Genes: HLX46_RS00205 or HLX46_RS01235 or HLX46_RS01205 or HLX46_RS01470 or HLX46_RS01905 or HLX46_RS02135 or HLX46_RS03340 or HLX46_RS03370 or HLX46_RS03495 or HLX46_RS03685 or HLX46_RS03735 or HLX46_RS03775 or HLX46_RS04145 or HLX46_RS04150 or HLX46_RS04715 or HLX46_RS05200 or HLX46_RS05385 or HLX46_RS05620 or HLX46_RS05910 or HLX46_RS06110 or HLX46_RS08450 or HLX46_RS08810 or HLX46_RS08905 or HLX46_RS08920 or HLX46_RS11115 or HLX46_RS12495 or HLX46_RS12755 or HLX46_RS12930 or HLX46_RS13215 or HLX46_RS13285 or HLX46_RS14420 and HLX46_RS01115 and HLX46_RS05350 or HLX46_RS13910 and HLX46_RS07660 and HLX46_RS09090 and HLX46_RS11385 or HLX46_RS08355

35181. MNXR107825_c4
   H2O + MNXM735438 + MNXM31772 → MNXM732620 + MNXM255 + MNXM1633  (cytosol_4)
   Genes: HLX46_RS00205 or HLX46_RS01235 or HLX46_RS01205 or HLX46_RS01470 or HLX46_RS01905 or HLX46_RS02135 or HLX46_RS03340 or HLX46_RS03370 or HLX46_RS03495 or HLX46_RS03685 or HLX46_RS03735 or HLX46_RS03775 or HLX46_RS04145 or HLX46_RS04150 or HLX46_RS04715 or HLX46_RS05200 or HLX46_RS05385 or HLX46_RS05620 or HLX46_RS05910 or HLX46_RS06110 or HLX46_RS08450 or HLX46_RS08810 or HLX46_RS08905 or HLX46_RS08920 or HLX46_RS11115 or HLX46_RS12495 or HLX46_RS12755 or HLX46_RS12930 or HLX46_RS13215 or HLX46_RS13285 or HLX46_RS14420 and HLX46_RS01115 and HLX46_RS05350 or HLX46_RS13910 and HLX46_RS07660 and HLX46_RS09090 and HLX46_RS11385 or HLX46_RS08355

35182. MNXR139179_c4
   MNXM735438 + MNXM1105120 → MNXM732620 + MNXM731654  (cytosol_4)
   Genes: HLX46_RS04145

35183. MNXR108242_c4
   MNXM735438 + MNXM670 → MNXM1 + H2O + MNXM1211  (cytosol_4)
   Genes: HLX46_RS07660

35184. MNXR108765_c4
   MNXM735438 + MNXM2332 → 2 MNXM1 + MNXM2186  (cytosol_4)
   Genes: HLX46_RS12570

35185. MNXR94989_c4
   H2O + MNXM735438 + MNXM205 → MNXM729302 + MNXM732620 + MNXM1401  (cytosol_4)
   Genes: HLX46_RS00205 or HLX46_RS01235 or HLX46_RS01205 or HLX46_RS01470 or HLX46_RS01905 or HLX46_RS02135 or HLX46_RS03340 or HLX46_RS03370 or HLX46_RS03495 or HLX46_RS03685 or HLX46_RS03735 or HLX46_RS03775 or HLX46_RS04145 or HLX46_RS04150 or HLX46_RS04715 or HLX46_RS05200 or HLX46_RS05385 or HLX46_RS05620 or HLX46_RS05910 or HLX46_RS06110 or HLX46_RS08450 or HLX46_RS08810 or HLX46_RS08905 or HLX46_RS08920 or HLX46_RS11115 or HLX46_RS12495 or HLX46_RS12755 or HLX46_RS12930 or HLX46_RS13215 or HLX46_RS13285 or HLX46_RS14420 and HLX46_RS01115 and HLX46_RS05350 or HLX46_RS13910 and HLX46_RS07660 and HLX46_RS09090 and HLX46_RS11385 or HLX46_RS08355

35186. MNXR101554_c4
   H2O + MNXM735438 + MNXM733449 → MNXM729302 + MNXM732620 + MNXM5416  (cytosol_4)
   Genes: HLX46_RS00205 or HLX46_RS01235 or HLX46_RS01205 or HLX46_RS01470 or HLX46_RS01905 or HLX46_RS02135 or HLX46_RS03340 or HLX46_RS03370 or HLX46_RS03495 or HLX46_RS03685 or HLX46_RS03735 or HLX46_RS03775 or HLX46_RS04145 or HLX46_RS04150 or HLX46_RS04715 or HLX46_RS05200 or HLX46_RS05385 or HLX46_RS05620 or HLX46_RS05910 or HLX46_RS06110 or HLX46_RS08450 or HLX46_RS08810 or HLX46_RS08905 or HLX46_RS08920 or HLX46_RS11115 or HLX46_RS12495 or HLX46_RS12755 or HLX46_RS12930 or HLX46_RS13215 or HLX46_RS13285 or HLX46_RS14420 and HLX46_RS01115 and HLX46_RS05350 or HLX46_RS13910 and HLX46_RS07660 and HLX46_RS09090 and HLX46_RS11385 or HLX46_RS08355

35187. MNXR94931_c4
   H2O + MNXM735438 + MNXM3848 → MNXM729302 + MNXM732620 + MNXM4183  (cytosol_4)
   Genes: HLX46_RS00205 or HLX46_RS01235 or HLX46_RS01205 or HLX46_RS01470 or HLX46_RS01905 or HLX46_RS02135 or HLX46_RS03340 or HLX46_RS03370 or HLX46_RS03495 or HLX46_RS03685 or HLX46_RS03735 or HLX46_RS03775 or HLX46_RS04145 or HLX46_RS04150 or HLX46_RS04715 or HLX46_RS05200 or HLX46_RS05385 or HLX46_RS05620 or HLX46_RS05910 or HLX46_RS06110 or HLX46_RS08450 or HLX46_RS08810 or HLX46_RS08905 or HLX46_RS08920 or HLX46_RS11115 or HLX46_RS12495 or HLX46_RS12755 or HLX46_RS12930 or HLX46_RS13215 or HLX46_RS13285 or HLX46_RS14420 and HLX46_RS01115 and HLX46_RS05350 or HLX46_RS13910 and HLX46_RS07660 and HLX46_RS09090 and HLX46_RS11385 or HLX46_RS08355

35188. MNXR101405_c4
   H2O + MNXM735438 + MNXM734923 → MNXM729302 + MNXM732620 + MNXM730543  (cytosol_4)
   Genes: HLX46_RS00205 or HLX46_RS01235 or HLX46_RS01205 or HLX46_RS01470 or HLX46_RS01905 or HLX46_RS02135 or HLX46_RS03340 or HLX46_RS03370 or HLX46_RS03495 or HLX46_RS03685 or HLX46_RS03735 or HLX46_RS03775 or HLX46_RS04145 or HLX46_RS04150 or HLX46_RS04715 or HLX46_RS05200 or HLX46_RS05385 or HLX46_RS05620 or HLX46_RS05910 or HLX46_RS06110 or HLX46_RS08450 or HLX46_RS08810 or HLX46_RS08905 or HLX46_RS08920 or HLX46_RS11115 or HLX46_RS12495 or HLX46_RS12755 or HLX46_RS12930 or HLX46_RS13215 or HLX46_RS13285 or HLX46_RS14420 and HLX46_RS01115 and HLX46_RS05350 or HLX46_RS13910 and HLX46_RS07660 and HLX46_RS09090 and HLX46_RS11385 or HLX46_RS08355

35189. MNXR109199_c4
   H2O + MNXM735438 + MNXM734904 → MNXM732620 + MNXM255 + MNXM730543  (cytosol_4)
   Genes: HLX46_RS00205 or HLX46_RS01235 or HLX46_RS01205 or HLX46_RS01470 or HLX46_RS01905 or HLX46_RS02135 or HLX46_RS03340 or HLX46_RS03370 or HLX46_RS03495 or HLX46_RS03685 or HLX46_RS03735 or HLX46_RS03775 or HLX46_RS04145 or HLX46_RS04150 or HLX46_RS04715 or HLX46_RS05200 or HLX46_RS05385 or HLX46_RS05620 or HLX46_RS05910 or HLX46_RS06110 or HLX46_RS08450 or HLX46_RS08810 or HLX46_RS08905 or HLX46_RS08920 or HLX46_RS11115 or HLX46_RS12495 or HLX46_RS12755 or HLX46_RS12930 or HLX46_RS13215 or HLX46_RS13285 or HLX46_RS14420 and HLX46_RS01115 and HLX46_RS05350 or HLX46_RS13910 and HLX46_RS07660 and HLX46_RS09090 and HLX46_RS11385 or HLX46_RS08355

35190. MNXR94907_c4
   MNXM735438 + MNXM36534 → MNXM729302 + MNXM732620 + MNXM9073  (cytosol_4)
   Genes: HLX46_RS00205 or HLX46_RS01235 or HLX46_RS01205 or HLX46_RS01470 or HLX46_RS01905 or HLX46_RS02135 or HLX46_RS03340 or HLX46_RS03370 or HLX46_RS03495 or HLX46_RS03685 or HLX46_RS03735 or HLX46_RS03775 or HLX46_RS04145 or HLX46_RS04150 or HLX46_RS04715 or HLX46_RS05200 or HLX46_RS05385 or HLX46_RS05620 or HLX46_RS05910 or HLX46_RS06110 or HLX46_RS08450 or HLX46_RS08810 or HLX46_RS08905 or HLX46_RS08920 or HLX46_RS11115 or HLX46_RS12495 or HLX46_RS12755 or HLX46_RS12930 or HLX46_RS13215 or HLX46_RS13285 or HLX46_RS14420 and HLX46_RS01115 and HLX46_RS05350 or HLX46_RS13910 and HLX46_RS07660 and HLX46_RS09090 and HLX46_RS11385 or HLX46_RS08355